# One carbon pool by folate - Salmonella enterica subsp. enterica serovar Pullorum
KEGG pathway seep00670
Organism: Salmonella enterica subsp. enterica serovar Pullorum (Prokaryotes > Bacteria > Enterobacteria > Salmonella)
The steps and any description are KEGG's general ones. This genome's genes are matched to them by orthology.
Class: Metabolism > Metabolism of cofactors and vitamins

[C1-unit interconversion, prokaryotes (module M00140, partly present)]
Step 1: Tetrahydrofolate <=> 5,10-Methylenetetrahydrofolate. 5,10-Methylenetetrahydrofolate + Glycine + H2O <=> Tetrahydrofolate + L-Serine (R00945, EC 2.1.2.1). Catalysed by glycine hydroxymethyltransferase: glyA (I137_01465), glyA (I137_17085).
Step 2: 5,10-Methylenetetrahydrofolate <=> 5,10-Methenyltetrahydrofolate. 5,10-Methylenetetrahydrofolate + NADP+ <=> 5,10-Methenyltetrahydrofolate + NADPH (R01220, EC 1.5.1.5). Catalysed by methylenetetrahydrofolate dehydrogenase (NADP+) / methenyltetrahydrofolate cyclohydrolase: I137_11015.
Step 3: 5,10-Methenyltetrahydrofolate <=> 10-Formyltetrahydrofolate. 5,10-Methenyltetrahydrofolate + H2O <=> 10-Formyltetrahydrofolate + H+ (R01655, EC 3.5.4.9). Catalysed by methylenetetrahydrofolate dehydrogenase (NADP+) / methenyltetrahydrofolate cyclohydrolase: I137_11015.
Step 4: 10-Formyltetrahydrofolate <=> Tetrahydrofolate. Reaction R00943. No gene is listed for this step.

[Further reactions]
L-Methionine => S-Adenosyl-L-methionine. Orthophosphate + Diphosphate + S-Adenosyl-L-methionine <=> ATP + L-Methionine + H2O (R00177, EC 2.5.1.6). Catalysed by S-adenosylmethionine synthetase: I137_14770.
5-Methyltetrahydrofolate <=> Tetrahydrofolate. 5-Methyltetrahydrofolate + L-Homocysteine <=> Tetrahydrofolate + L-Methionine (R00946, EC 2.1.1.13). Catalysed by 5-methyltetrahydrofolate--homocysteine methyltransferase: metH (I137_20080).
Tetrahydrofolate <=> 5,10-Methylenetetrahydrofolate. [Protein]-S8-aminomethyldihydrolipoyllysine + Tetrahydrofolate <=> Dihydrolipoylprotein + 5,10-Methylenetetrahydrofolate + Ammonia (R04125, EC 2.1.2.10). Catalysed by glycine cleavage system T protein (aminomethyltransferase): gcvT (I137_14590).
5,10-Methylenetetrahydrofolate <=> Dihydrofolate. dUMP + 5,10-Methylenetetrahydrofolate <=> Dihydrofolate + dTMP (R02101, EC 2.1.1.45). Catalysed by thymidylate synthase: I137_14310.
Dihydrofolate <=> Tetrahydrofolate. Tetrahydrofolate + NAD+ <=> Dihydrofolate + NADH + H+ (R00936, EC 1.5.1.3). Catalysed by dihydrofolate reductase: folA (I137_00405).
Dihydrofolate <=> Tetrahydrofolate. Tetrahydrofolate + NADP+ <=> Dihydrofolate + NADPH + H+ (R00939, EC 1.5.1.3). Catalysed by dihydrofolate reductase: folA.
5,10-Methylenetetrahydrofolate => 5-Methyltetrahydrofolate. 5-Methyltetrahydrofolate + NAD+ <=> 5,10-Methylenetetrahydrofolate + NADH + H+ (R07168, EC 1.5.1.54). Catalysed by methylenetetrahydrofolate reductase (NADH): metF (I137_17065).
5,10-Methenyltetrahydrofolate => Folinic acid. Folinic acid <=> 5,10-Methenyltetrahydrofolate + H2O (R02300, EC 2.1.2.10). Catalysed by glycine cleavage system T protein (aminomethyltransferase): gcvT.
Folinic acid => 5,10-Methenyltetrahydrofolate. ATP + Folinic acid + H+ <=> ADP + Orthophosphate + 5,10-Methenyltetrahydrofolate (R02301, EC 6.3.3.2). Catalysed by 5-formyltetrahydrofolate cyclo-ligase: I137_14620.
5,10-Methenyltetrahydrofolate => Tetrahydrofolate. 5'-Phosphoribosylglycinamide + 5,10-Methenyltetrahydrofolate + H2O <=> 5'-Phosphoribosyl-N-formylglycinamide + Tetrahydrofolate (R04326, EC 2.1.2.2). Catalysed by phosphoribosylglycinamide formyltransferase 1: purN (I137_01705).
10-Formyltetrahydrofolate => Tetrahydrofolate. 10-Formyltetrahydrofolate + H2O <=> Formate + Tetrahydrofolate (R00944, EC 3.5.1.10). Catalysed by formyltetrahydrofolate deformylase: I137_07095.
10-Formyltetrahydrofolate <=> Tetrahydrofolate. 10-Formyltetrahydrofolate + 5'-Phosphoribosylglycinamide <=> Tetrahydrofolate + 5'-Phosphoribosyl-N-formylglycinamide (R04325, EC 2.1.2.2). Catalysed by phosphoribosylglycinamide formyltransferase 1: purN.
10-Formyltetrahydrofolate <=> Tetrahydrofolate. 10-Formyltetrahydrofolate + 1-(5'-Phosphoribosyl)-5-amino-4-imidazolecarboxamide <=> Tetrahydrofolate + 1-(5'-Phosphoribosyl)-5-formamido-4-imidazolecarboxamide (R04560, EC 2.1.2.3). Catalysed by phosphoribosylaminoimidazolecarboxamide formyltransferase / IMP cyclohydrolase: purH (I137_16285).
Folate => Tetrahydrofolate. Tetrahydrofolate + 2 NAD+ <=> Folate + 2 NADH + 2 H+ (R00937, EC 1.5.1.3). Catalysed by dihydrofolate reductase: folA.
Folate => Tetrahydrofolate. Tetrahydrofolate + 2 NADP+ <=> Folate + 2 NADPH + 2 H+ (R00940, EC 1.5.1.3). Catalysed by dihydrofolate reductase: folA.
Folate <=> Dihydrofolate. Dihydrofolate + NAD+ <=> Folate + NADH + H+ (R02235, EC 1.5.1.3). Catalysed by dihydrofolate reductase: folA.
Folate <=> Dihydrofolate. Dihydrofolate + NADP+ <=> Folate + NADPH + H+ (R02236, EC 1.5.1.3). Catalysed by dihydrofolate reductase: folA.

[Other genes on the map]
I137_14580: glycine dehydrogenase [K00281; EC 1.4.4.2]
I137_00740: dihydrolipoamide dehydrogenase [K00382; EC 1.8.1.4]
I137_14585: glycine cleavage system protein H [K02437]

[Modules complete in this genome]
Tetrahydrofolate biosynthesis, GTP => THF (M00126)
Glycine cleavage system (M00621)
